Aminobenzoate degradation in Chlamydophila psittaci (strain ATCC VR-125 / 6BC)
Subsystem of Path2Models BMID000000142074, a genome-scale metabolic model of Chlamydophila psittaci (strain ATCC VR-125 / 6BC). It holds 1 reaction and 1 gene.
The model assigns no subsystems; reactions are grouped by the KEGG pathway of their KEGG reaction, so a group may be only a fragment of its pathway. Arrows are two-way because the pipeline did not curate directions.

1. 4-hydroxybenzoate carboxy-lyase (phenol-forming), EC 4.1.1.61
   H(+) + 4-hydroxybenzoate <-> CO(2) + phenol  (intracellular)
   Genes: MetaCyc_GC1A_182_MONOMER